One subsystem of blankName (JBiaggi/GECKO), a genome-scale metabolic model of Yarrowia lipolytica CLIB122: 79 reactions and 27 genes.

1. phosphatidylinositol 4-kinase
   ATP [vacuolar membrane] + 1-phosphatidyl-1D-myo-inositol [vacuolar membrane] + 8.65694 prot_Q6CI19 [cytoplasm] → 1-phosphatidyl-1D-myo-inositol 4-phosphate [vacuolar membrane] + ADP [vacuolar membrane] + H+_p+1 [vacuolar membrane]
   Genes: YALI0A02453g

2. PI 4,5-P2 phospholipase C
   1-phosphatidyl-1D-myo-inositol 4,5-bisphosphate + H2O + 0.0343943 prot_Q6CD33 → H+_p+1 + diglyceride + 1D-myo-inositol 1,4,5-trisphosphate  (cytoplasm)
   Genes: YALI0C04180g

3. diphosphoinositol-1,3,4,6-tetrakisphosphate synthase
   5 H+_p+1 + ATP + 2 phosphate + myo-inositol 1,3,4,5,6-pentakisphosphate + 1065.41 prot_Q6C1R8 → ADP + 5,6-bis(diphospho)-1D-myo-inositol tetrakisphosphate + 2 H2O  (cytoplasm)
   Genes: YALI0F14025g

4. diphosphoinositol-1,3,4,6-tetrakisphosphate diphosphohydrolase
   5,6-bis(diphospho)-1D-myo-inositol tetrakisphosphate + 3 H2O + 12.7374 prot_Q6CHV1 → 6 H+_p+1 + 3 phosphate + myo-inositol 1,3,4,5,6-pentakisphosphate  (cytoplasm)
   Genes: YALI0A04675g

5. 4PP-IP5 depyrophosphorylation to IP6 (reversible)
   2 H+_p+1 + myo-inositol hexakisphosphate + phosphate + 2.8813 prot_Q6CES1 → 4-diphospho-1D-myo-inositol pentakisphosphate + H2O  (cytoplasm)
   Genes: YALI0B13464g

6. 4PP-IP5 depyrophosphorylation to IP6
   4-diphospho-1D-myo-inositol pentakisphosphate + H2O + 2.84236 prot_Q6CES1 → 2 H+_p+1 + myo-inositol hexakisphosphate + phosphate  (cytoplasm)
   Genes: YALI0B13464g

7. 4PP-IP5 depyrophosphorylation to IP6 (reversible)
   2 H+_p+1 + myo-inositol hexakisphosphate + phosphate + 0.944782 prot_Q6CHV1 → 4-diphospho-1D-myo-inositol pentakisphosphate + H2O  (cytoplasm)
   Genes: YALI0A04675g

8. 4PP-IP5 depyrophosphorylation to IP6
   4-diphospho-1D-myo-inositol pentakisphosphate + H2O + 2.71927 prot_Q6CHV1 → 2 H+_p+1 + myo-inositol hexakisphosphate + phosphate  (cytoplasm)
   Genes: YALI0A04675g

9. 4PP-IP5 pyrophosphorylation to 4,5-PP2-IP4
   2 H+_p+1 + 4-diphospho-1D-myo-inositol pentakisphosphate + ATP + 3.60898 prot_Q6C1R8 → 4,5-bis(diphospho)-1D-myo-inositol tetrakisphosphate + ADP + H2O  (cytoplasm)
   Genes: YALI0F14025g

10. 5PP-IP5 pyrophosphorylation to 4,5-PP2-IP4 (reversible)
   4,5-bis(diphospho)-1D-myo-inositol tetrakisphosphate + H2O + 10.9864 prot_Q6CES1 → 2 H+_p+1 + 5-diphospho-1D-myo-inositol pentakisphosphate + phosphate  (cytoplasm)
   Genes: YALI0B13464g

11. 5-diphosphoinositol-1,2,3,4,6-pentakisphosphate synthase
   H+_p+1 + myo-inositol hexakisphosphate + ATP + 3.55927 prot_Q6C1R8 → ADP + 5-diphospho-1D-myo-inositol pentakisphosphate  (cytoplasm)
   Genes: YALI0F14025g

12. 5-diphosphoinositol-1,2,3,4,6-pentakisphosphate diphosphohydrolase
   5-diphospho-1D-myo-inositol pentakisphosphate + H2O + 2.71927 prot_Q6CHV1 → 2 H+_p+1 + myo-inositol hexakisphosphate + phosphate  (cytoplasm)
   Genes: YALI0A04675g

13. 5PP-IP5 pyrophosphorylation to 4,5-PP2-IP4
   2 H+_p+1 + 5-diphospho-1D-myo-inositol pentakisphosphate + phosphate + 2.84236 prot_Q6CES1 → 4,5-bis(diphospho)-1D-myo-inositol tetrakisphosphate + H2O  (cytoplasm)
   Genes: YALI0B13464g

14. 5PP-IP5 pyrophosphorylation to 5,6-PP2-IP4
   2 H+_p+1 + 5-diphospho-1D-myo-inositol pentakisphosphate + phosphate + 2.84236 prot_Q6CES1 → 5,6-bis(diphospho)-1D-myo-inositol tetrakisphosphate + H2O  (cytoplasm)
   Genes: YALI0B13464g

15. 5PP-IP5 pyrophosphorylation to 5,6-PP2-IP4 (reversible)
   5,6-bis(diphospho)-1D-myo-inositol tetrakisphosphate + H2O + 10.9864 prot_Q6CES1 → 2 H+_p+1 + 5-diphospho-1D-myo-inositol pentakisphosphate + phosphate  (cytoplasm)
   Genes: YALI0B13464g

16. 6PP-IP5 depyrophosphorylation to IP6 (reversible)
   2 H+_p+1 + myo-inositol hexakisphosphate + phosphate + 2.8813 prot_Q6CES1 → 6-diphospho-1D-myo-inositol pentakisphosphate + H2O  (cytoplasm)
   Genes: YALI0B13464g

17. 6PP-IP5 depyrophosphorylation to IP6
   6-diphospho-1D-myo-inositol pentakisphosphate + H2O + 2.84236 prot_Q6CES1 → 2 H+_p+1 + myo-inositol hexakisphosphate + phosphate  (cytoplasm)
   Genes: YALI0B13464g

18. 6PP-IP5 depyrophosphorylation to IP6 (reversible)
   2 H+_p+1 + myo-inositol hexakisphosphate + phosphate + 0.944782 prot_Q6CHV1 → 6-diphospho-1D-myo-inositol pentakisphosphate + H2O  (cytoplasm)
   Genes: YALI0A04675g

19. 6PP-IP5 depyrophosphorylation to IP6
   6-diphospho-1D-myo-inositol pentakisphosphate + H2O + 2.71927 prot_Q6CHV1 → 2 H+_p+1 + myo-inositol hexakisphosphate + phosphate  (cytoplasm)
   Genes: YALI0A04675g

20. 6PP-IP5 pyrophosphorylation to 5,6-PP2-IP4
   2 H+_p+1 + ATP + 6-diphospho-1D-myo-inositol pentakisphosphate + 3.60898 prot_Q6C1R8 → ADP + 5,6-bis(diphospho)-1D-myo-inositol tetrakisphosphate + H2O  (cytoplasm)
   Genes: YALI0F14025g

21. PI 3-P phosphatase
   H2O [endoplasmic reticulum membrane] + 1-phosphatidyl-1D-myo-inositol 3-phosphate [endoplasmic reticulum membrane] + 0.0229488 prot_Q6CA45 [cytoplasm] → phosphate [endoplasmic reticulum membrane] + 1-phosphatidyl-1D-myo-inositol [endoplasmic reticulum membrane]
   Genes: YALI0D05995g

22. lysoPI acyltransferase, ER membrane (reversible)
   1-phosphatidyl-1D-myo-inositol [endoplasmic reticulum membrane] + coenzyme A [endoplasmic reticulum membrane] + 0.39284 prot_Q6C336 [cytoplasm] → sn-2-acyl-1-lysophosphatidylinositol [endoplasmic reticulum membrane] + acyl-CoA [endoplasmic reticulum membrane]
   Genes: YALI0F02937g

23. lysoPI acyltransferase, ER membrane
   sn-2-acyl-1-lysophosphatidylinositol [endoplasmic reticulum membrane] + acyl-CoA [endoplasmic reticulum membrane] + 0.933112 prot_Q6C336 [cytoplasm] → 1-phosphatidyl-1D-myo-inositol [endoplasmic reticulum membrane] + coenzyme A [endoplasmic reticulum membrane]
   Genes: YALI0F02937g

24. PI 3-P phosphatase
   H2O [Golgi membrane] + 1-phosphatidyl-1D-myo-inositol 3-phosphate [Golgi membrane] + 0.0229488 prot_Q6CA45 [cytoplasm] → phosphate [Golgi membrane] + 1-phosphatidyl-1D-myo-inositol [Golgi membrane]
   Genes: YALI0D05995g

25. inositolphosphotransferase
   mannosylinositol phosphorylceramide A (C24) [Golgi] + 1-phosphatidyl-1D-myo-inositol [Golgi membrane] + 1.89715 prot_Q6C5P1 [cytoplasm] → inositol phosphomannosylinositol phosphoceramide A (C24) [Golgi] + diglyceride [Golgi membrane]
   Genes: YALI0E16434g Closed in the default model.

26. inositolphosphotransferase
   mannosylinositol phosphorylceramide A (C26) [Golgi] + 1-phosphatidyl-1D-myo-inositol [Golgi membrane] + 1.92625 prot_Q6C5P1 [cytoplasm] → inositol phosphomannosylinositol phosphoceramide A (C26) [Golgi] + diglyceride [Golgi membrane]
   Genes: YALI0E16434g Closed in the default model.

27. inositolphosphotransferase
   mannosylinositol phosphorylceramide B' (C24) [Golgi] + 1-phosphatidyl-1D-myo-inositol [Golgi membrane] + 1.83669 prot_Q6C5P1 [cytoplasm] → inositol phosphomannosylinositol phosphoceramide B' (C24) [Golgi] + diglyceride [Golgi membrane]
   Genes: YALI0E16434g Closed in the default model.

28. inositolphosphotransferase
   mannosylinositol phosphorylceramide B' (C26) [Golgi] + 1-phosphatidyl-1D-myo-inositol [Golgi membrane] + 1.86851 prot_Q6C5P1 [cytoplasm] → inositol phosphomannosylinositol phosphoceramide B' (C26) [Golgi] + diglyceride [Golgi membrane]
   Genes: YALI0E16434g Closed in the default model.

29. inositolphosphotransferase
   mannosylinositol phosphorylceramide B (C24) [Golgi] + 1-phosphatidyl-1D-myo-inositol [Golgi membrane] + 1.87954 prot_Q6C5P1 [cytoplasm] → inositol phosphomannosylinositol phosphoceramide B (C24) [Golgi] + diglyceride [Golgi membrane]
   Genes: YALI0E16434g Closed in the default model.

30. inositolphosphotransferase
   mannosylinositol phosphorylceramide B (C26) [Golgi] + 1-phosphatidyl-1D-myo-inositol [Golgi membrane] + 1.90934 prot_Q6C5P1 [cytoplasm] → inositol phosphomannosylinositol phosphoceramide B (C26) [Golgi] + diglyceride [Golgi membrane]
   Genes: YALI0E16434g Closed in the default model.

31. inositolphosphotransferase
   mannosylinositol phosphorylceramide C (C24) [Golgi] + 1-phosphatidyl-1D-myo-inositol [Golgi membrane] + 1.81439 prot_Q6C5P1 [cytoplasm] → inositol phosphomannosylinositol phosphoceramide C (C24) [Golgi] + diglyceride [Golgi membrane]
   Genes: YALI0E16434g Closed in the default model.

32. inositolphosphotransferase
   mannosylinositol phosphorylceramide C (C26) [Golgi] + 1-phosphatidyl-1D-myo-inositol [Golgi membrane] + 1.84705 prot_Q6C5P1 [cytoplasm] → inositol phosphomannosylinositol phosphoceramide C (C26) [Golgi] + diglyceride [Golgi membrane]
   Genes: YALI0E16434g Closed in the default model.

33. inositolphosphotransferase
   mannosylinositol phosphorylceramide D (C24) [Golgi] + 1-phosphatidyl-1D-myo-inositol [Golgi membrane] + 1.84488 prot_Q6C5P1 [cytoplasm] → inositol phosphomannosylinositol phosphoceramide D (C24) [Golgi] + diglyceride [Golgi membrane]
   Genes: YALI0E16434g Closed in the default model.

34. inositolphosphotransferase
   mannosylinositol phosphorylceramide D (C26) [Golgi] + 1-phosphatidyl-1D-myo-inositol [Golgi membrane] + 1.87597 prot_Q6C5P1 [cytoplasm] → inositol phosphomannosylinositol phosphoceramide D (C26) [Golgi] + diglyceride [Golgi membrane]
   Genes: YALI0E16434g Closed in the default model.

35. IPC synthase
   ceramide-2'-(C24) [Golgi] + 1-phosphatidyl-1D-myo-inositol [Golgi membrane] + 0.0080988 prot_Q6C5P1 [cytoplasm] → diglyceride [Golgi membrane] + inositol-P-ceramide B'-(C24) [Golgi]
   Genes: YALI0E16434g Closed in the default model.

36. IPC synthase
   ceramide-2'-(C26) [Golgi] + 1-phosphatidyl-1D-myo-inositol [Golgi membrane] + 0.0080988 prot_Q6C5P1 [cytoplasm] → diglyceride [Golgi membrane] + inositol-P-ceramide B'-(C26) [Golgi]
   Genes: YALI0E16434g Closed in the default model.

37. IPC synthase
   ceramide-3-(C24) [Golgi] + 1-phosphatidyl-1D-myo-inositol [Golgi membrane] + 0.0080988 prot_Q6C5P1 [cytoplasm] → diglyceride [Golgi membrane] + inositol-P-ceramide C-(C24) [Golgi]
   Genes: YALI0E16434g Closed in the default model.

38. IPC synthase
   ceramide-3-(C26) [Golgi] + 1-phosphatidyl-1D-myo-inositol [Golgi membrane] + 0.0080988 prot_Q6C5P1 [cytoplasm] → diglyceride [Golgi membrane] + inositol-P-ceramide C-(C26) [Golgi]
   Genes: YALI0E16434g Closed in the default model.

39. IPC synthase
   ceramide-1-(C24) [Golgi] + 1-phosphatidyl-1D-myo-inositol [Golgi membrane] + 0.0080988 prot_Q6C5P1 [cytoplasm] → diglyceride [Golgi membrane] + inositol-P-ceramide A-(C24) [Golgi]
   Genes: YALI0E16434g Closed in the default model.

40. IPC synthase
   ceramide-1-(C26) [Golgi] + 1-phosphatidyl-1D-myo-inositol [Golgi membrane] + 0.0080988 prot_Q6C5P1 [cytoplasm] → diglyceride [Golgi membrane] + inositol-P-ceramide A-(C26) [Golgi]
   Genes: YALI0E16434g Closed in the default model.

41. IPC synthase
   ceramide-2-(C24) [Golgi] + 1-phosphatidyl-1D-myo-inositol [Golgi membrane] + 0.0080988 prot_Q6C5P1 [cytoplasm] → diglyceride [Golgi membrane] + inositol-P-ceramide B-(C24) [Golgi]
   Genes: YALI0E16434g Closed in the default model.

42. IPC synthase
   ceramide-2-(C26) [Golgi] + 1-phosphatidyl-1D-myo-inositol [Golgi membrane] + 0.0080988 prot_Q6C5P1 [cytoplasm] → diglyceride [Golgi membrane] + inositol-P-ceramide B-(C26) [Golgi]
   Genes: YALI0E16434g Closed in the default model.

43. IPC synthase
   ceramide-4-(C24) [Golgi] + 1-phosphatidyl-1D-myo-inositol [Golgi membrane] + 0.0080988 prot_Q6C5P1 [cytoplasm] → diglyceride [Golgi membrane] + inositol-P-ceramide D-(C24) [Golgi]
   Genes: YALI0E16434g Closed in the default model.

44. IPC synthase
   ceramide-4-(C26) [Golgi] + 1-phosphatidyl-1D-myo-inositol [Golgi membrane] + 0.0080988 prot_Q6C5P1 [cytoplasm] → diglyceride [Golgi membrane] + inositol-P-ceramide D-(C26) [Golgi]
   Genes: YALI0E16434g Closed in the default model.

45. phosphatidylinositol 4-kinase
   ATP [Golgi membrane] + 1-phosphatidyl-1D-myo-inositol [Golgi membrane] + 10.8442 prot_Q6CFY9 [cytoplasm] → ADP [Golgi membrane] + 1-phosphatidyl-1D-myo-inositol 4-phosphate [Golgi membrane] + H+_p+1 [Golgi membrane]
   Genes: YALI0B02376g

46. PI 4-P phosphatase
   H2O [Golgi membrane] + 1-phosphatidyl-1D-myo-inositol 4-phosphate [Golgi membrane] + 0.0229488 prot_Q6CA45 [cytoplasm] → phosphate [Golgi membrane] + 1-phosphatidyl-1D-myo-inositol [Golgi membrane]
   Genes: YALI0D05995g

47. phosphatidylinositol 4-kinase
   ATP [Golgi membrane] + 1-phosphatidyl-1D-myo-inositol [Golgi membrane] + 2.20427 prot_Q6C5U1 [cytoplasm] → ADP [Golgi membrane] + 1-phosphatidyl-1D-myo-inositol 4-phosphate [Golgi membrane] + H+_p+1 [Golgi membrane]
   Genes: YALI0E15180g

48. PI 3,5-P2 phosphatase
   1-phosphatidyl-1D-myo-inositol 3,5-bisphosphate + H2O + 2.9876 prot_Q6CA28 → 1-phosphatidyl-1D-myo-inositol 3-phosphate + phosphate  (cytoplasm)
   Genes: YALI0D06413g

49. PI 3-P phosphatase
   1-phosphatidyl-1D-myo-inositol 3-phosphate + H2O + 2.9876 prot_Q6CA28 → 1-phosphatidyl-1D-myo-inositol + phosphate  (cytoplasm)
   Genes: YALI0D06413g

50. PI 4,5-P2 phosphatase
   1-phosphatidyl-1D-myo-inositol 4,5-bisphosphate + H2O + 2.9876 prot_Q6CA28 → 1-phosphatidyl-1D-myo-inositol 4-phosphate + phosphate  (cytoplasm)
   Genes: YALI0D06413g

51. PI 4-P phosphatase
   1-phosphatidyl-1D-myo-inositol 4-phosphate + H2O + 2.9876 prot_Q6CA28 → 1-phosphatidyl-1D-myo-inositol + phosphate  (cytoplasm)
   Genes: YALI0D06413g

52. PI 4,5-P2 phosphatase
   H2O [endoplasmic reticulum membrane] + 1-phosphatidyl-1D-myo-inositol 4,5-bisphosphate [endoplasmic reticulum membrane] + 0.775181 prot_Q6C1Z2 [cytoplasm] → phosphate [endoplasmic reticulum membrane] + 1-phosphatidyl-1D-myo-inositol 4-phosphate [endoplasmic reticulum membrane]
   Genes: YALI0F12177g

53. PI 4-P phosphatase
   H2O [endoplasmic reticulum membrane] + 1-phosphatidyl-1D-myo-inositol 4-phosphate [endoplasmic reticulum membrane] + 0.0229488 prot_Q6CA45 [cytoplasm] → phosphate [endoplasmic reticulum membrane] + 1-phosphatidyl-1D-myo-inositol [endoplasmic reticulum membrane]
   Genes: YALI0D05995g

54. myo-inositol-1-phosphate synthase
   D-glucose 6-phosphate + 1.6829 prot_Q6CFS3 → 1D-myo-inositol 1-phosphate  (cytoplasm)
   Genes: YALI0B04312g

55. myo-inositol 1-phosphatase
   H2O + 1D-myo-inositol 1-phosphate + 3.71582 prot_Q6CAB0 → phosphate + myo-inositol  (cytoplasm)
   Genes: YALI0D04378g

56. phosphatidylinositol 4-kinase
   1-phosphatidyl-1D-myo-inositol [nucleus] + ATP [nucleus] + 10.8442 prot_Q6CFY9 [cytoplasm] → 1-phosphatidyl-1D-myo-inositol 4-phosphate [nucleus] + H+_p+1 [nucleus] + ADP [nucleus]
   Genes: YALI0B02376g

57. phosphatidylinositol-4-phosphate 5-kinase
   1-phosphatidyl-1D-myo-inositol 4-phosphate [nucleus] + ATP [nucleus] + 22.8431 prot_Q6C0L8 [cytoplasm] → 1-phosphatidyl-1D-myo-inositol 4,5-bisphosphate [nucleus] + H+_p+1 [nucleus] + ADP [nucleus]
   Genes: YALI0F23573g

58. PI 4,5-P2 phospholipase C
   1-phosphatidyl-1D-myo-inositol 4,5-bisphosphate [nucleus] + H2O [nucleus] + 0.0343943 prot_Q6CD33 [cytoplasm] → diglyceride [nucleus] + H+_p+1 [nucleus] + 1D-myo-inositol 1,4,5-trisphosphate [nucleus]
   Genes: YALI0C04180g

59. inositol-1,3,4,5,6-pentakisphosphate 2-kinase
   ATP [nucleus] + H+_p+1 [nucleus] + myo-inositol 1,3,4,5,6-pentakisphosphate [nucleus] + 12.4667 prot_Q6C6Q7 [cytoplasm] → ADP [nucleus] + myo-inositol hexakisphosphate [nucleus]
   Genes: YALI0E07161g

60. inositol-1,3,4,5-triphosphate 6-kinase, nucleus
   ATP [nucleus] + H+_p+1 [nucleus] + 1D-myo-inositol 1,3,4,5-tetrakisphosphate [nucleus] + 0.908235 prot_Q6CF09 [cytoplasm] → myo-inositol 1,3,4,5,6-pentakisphosphate [nucleus] + ADP [nucleus]
   Genes: YALI0B11286g

61. inositol-1,4,5,6- tetrakisphosphate 3-kinase, nucleus
   ATP [nucleus] + H+_p+1 [nucleus] + 1D-myo-inositol 1,4,5,6-tetrakisphosphate [nucleus] + 0.908235 prot_Q6CF09 [cytoplasm] → myo-inositol 1,3,4,5,6-pentakisphosphate [nucleus] + ADP [nucleus]
   Genes: YALI0B11286g

62. inositol-1,4,5-triphosphate 6-kinase, nucleus
   ATP [nucleus] + H+_p+1 [nucleus] + 1D-myo-inositol 1,4,5-trisphosphate [nucleus] + 222.194 prot_Q6CF09 [cytoplasm] → ADP [nucleus] + 1D-myo-inositol 1,4,5,6-tetrakisphosphate [nucleus]
   Genes: YALI0B11286g

63. inositol-1,4,5-trisphosphate 3-kinase, nucleus
   ATP [nucleus] + H+_p+1 [nucleus] + 1D-myo-inositol 1,4,5-trisphosphate [nucleus] + 222.194 prot_Q6CF09 [cytoplasm] → ADP [nucleus] + 1D-myo-inositol 1,3,4,5-tetrakisphosphate [nucleus]
   Genes: YALI0B11286g

64. phosphatidylinositol 3-kinase
   ATP [vacuolar membrane] + 1-phosphatidyl-1D-myo-inositol [vacuolar membrane] + 32.8126 prot_Q6C299 [cytoplasm] → 1-phosphatidyl-1D-myo-inositol 3-phosphate [vacuolar membrane] + ADP [vacuolar membrane] + H+_p+1 [vacuolar membrane]
   Genes: YALI0F09559g

65. 1-phosphatidylinositol-3-phosphate 5-kinase
   1-phosphatidyl-1D-myo-inositol 3-phosphate [vacuolar membrane] + ATP [vacuolar membrane] + 0.0380221 prot_Q6C473 [cytoplasm] → 1-phosphatidyl-1D-myo-inositol 3,5-bisphosphate [vacuolar membrane] + ADP [vacuolar membrane] + H+_p+1 [vacuolar membrane]
   Genes: YALI0E29161g

66. PI 3,5-P2 phosphatase
   H2O [vacuolar membrane] + 1-phosphatidyl-1D-myo-inositol 3,5-bisphosphate [vacuolar membrane] + 0.030002 prot_Q6C3P9 [cytoplasm] + 0.029252 prot_Q6CDN0 [cytoplasm] → 1-phosphatidyl-1D-myo-inositol 3-phosphate [vacuolar membrane] + phosphate [vacuolar membrane]
   Genes: YALI0E33099g and YALI0B22682g

67. phosphatidylinositol 3-kinase
   ATP [vacuolar membrane] + 1-phosphatidyl-1D-myo-inositol [vacuolar membrane] + 258234 prot_Q6C3L7 [cytoplasm] → 1-phosphatidyl-1D-myo-inositol 3-phosphate [vacuolar membrane] + ADP [vacuolar membrane] + H+_p+1 [vacuolar membrane]
   Genes: YALI0E33774g

68. 1-phosphatidylinositol-3-phosphate 5-kinase
   1-phosphatidyl-1D-myo-inositol 3-phosphate [cell envelope] + ATP [cell envelope] + 22.8431 prot_Q6C0L8 [cytoplasm] → 1-phosphatidyl-1D-myo-inositol 3,5-bisphosphate [cell envelope] + ADP [cell envelope] + H+_p+1 [cell envelope]
   Genes: YALI0F23573g

69. PI 3,5-P2 phosphatase
   H2O [cell envelope] + 1-phosphatidyl-1D-myo-inositol 3,5-bisphosphate [cell envelope] + 2.9876 prot_Q6CA28 [cytoplasm] → phosphate [cell envelope] + 1-phosphatidyl-1D-myo-inositol 3-phosphate [cell envelope]
   Genes: YALI0D06413g

70. PI 3-P phosphatase
   H2O [cell envelope] + 1-phosphatidyl-1D-myo-inositol 3-phosphate [cell envelope] + 2.9876 prot_Q6CA28 [cytoplasm] → phosphate [cell envelope] + 1-phosphatidyl-1D-myo-inositol [cell envelope]
   Genes: YALI0D06413g

71. phosphatidylinositol 4-kinase
   1-phosphatidyl-1D-myo-inositol [cell envelope] + ATP [cell envelope] + 20.7828 prot_Q6C4B9 [cytoplasm] → 1-phosphatidyl-1D-myo-inositol 4-phosphate [cell envelope] + ADP [cell envelope] + H+_p+1 [cell envelope]
   Genes: YALI0E28153g

72. phosphatidylinositol-4-phosphate 5-kinase
   1-phosphatidyl-1D-myo-inositol 4-phosphate [cell envelope] + ATP [cell envelope] + 22.8431 prot_Q6C0L8 [cytoplasm] → 1-phosphatidyl-1D-myo-inositol 4,5-bisphosphate [cell envelope] + ADP [cell envelope] + H+_p+1 [cell envelope]
   Genes: YALI0F23573g

73. PI 4,5-P2 phosphatase
   H2O [cell envelope] + 1-phosphatidyl-1D-myo-inositol 4,5-bisphosphate [cell envelope] + 2.9876 prot_Q6CA28 [cytoplasm] → phosphate [cell envelope] + 1-phosphatidyl-1D-myo-inositol 4-phosphate [cell envelope]
   Genes: YALI0D06413g

74. PI 4-P phosphatase
   H2O [cell envelope] + 1-phosphatidyl-1D-myo-inositol 4-phosphate [cell envelope] + 2.9876 prot_Q6CA28 [cytoplasm] → phosphate [cell envelope] + 1-phosphatidyl-1D-myo-inositol [cell envelope]
   Genes: YALI0D06413g

75. phosphatidylinositol 4-kinase
   1-phosphatidyl-1D-myo-inositol [cell envelope] + ATP [cell envelope] + 8.65694 prot_Q6CI19 [cytoplasm] → 1-phosphatidyl-1D-myo-inositol 4-phosphate [cell envelope] + ADP [cell envelope] + H+_p+1 [cell envelope]
   Genes: YALI0A02453g

76. PI phospholipase B
   H2O [cell envelope] + 1-phosphatidyl-1D-myo-inositol [cell envelope] + 0.00978312 prot_Q6C5Q6 [cytoplasm] → fatty acid [cell envelope] + 1-acylglycerophosphoinositol [cell envelope] + H+_p+1 [cell envelope]
   Genes: YALI0E16060g

77. PI phospholipase B
   H2O [cell envelope] + 1-phosphatidyl-1D-myo-inositol [cell envelope] + 0.00884121 prot_Q6C9U9 [cytoplasm] → fatty acid [cell envelope] + 1-acylglycerophosphoinositol [cell envelope] + H+_p+1 [cell envelope]
   Genes: YALI0D08206g

78. PI phospholipase B
   H2O [cell envelope] + 1-phosphatidyl-1D-myo-inositol [cell envelope] + 0.00857286 prot_B5FVA8 [cytoplasm] → fatty acid [cell envelope] + 1-acylglycerophosphoinositol [cell envelope] + H+_p+1 [cell envelope]
   Genes: YALI0B01771g

79. PI phospholipase B
   H2O [cell envelope] + 1-phosphatidyl-1D-myo-inositol [cell envelope] + 0.00863066 prot_Q6C4Z3 [cytoplasm] → fatty acid [cell envelope] + 1-acylglycerophosphoinositol [cell envelope] + H+_p+1 [cell envelope]
   Genes: YALI0E22462g

Genes: YALI0E29161g, YALI0A02453g, YALI0F23573g, YALI0E28153g, YALI0F02937g, YALI0E16060g, YALI0D08206g, YALI0B01771g, YALI0E22462g, YALI0C04180g, YALI0D06413g, YALI0D05995g, YALI0F12177g, YALI0E33099g, YALI0B22682g, YALI0A04675g, YALI0F14025g, YALI0E07161g, YALI0B11286g, YALI0E16434g, YALI0B13464g, YALI0D04378g, YALI0B04312g, YALI0B02376g, YALI0E15180g, YALI0F09559g, YALI0E33774g

Subsystem: Inositol phosphate metabolism